A KEGG organism pathway
Organism: Marinobacter sp. LQ44 (Prokaryotes > Bacteria > other Gammaproteobacteria > Marinobacter) (part 1 of 8)
Projected from a reference pathway through KEGG orthologs, so not all of it need apply to this organism.

Reaction sequence 1
1) Acetyl-[acyl-carrier protein] + Malonyl-[acyl-carrier protein] <=> Acetoacetyl-[acp]. Acetyl-[acyl-carrier protein] + Malonyl-[acyl-carrier protein] <=> Acetoacetyl-[acp] + CO2 + Acyl-carrier protein (R04355, EC 2.3.1.179, 2.3.1.41). Catalysed by 3-oxoacyl-[acyl-carrier-protein] synthase I: ASQ50_07150; 3-oxoacyl-[acyl-carrier-protein] synthase II: ASQ50_19545.
2) Acetoacetyl-[acp] <=> (3R)-3-Hydroxybutanoyl-[acyl-carrier protein]. (3R)-3-Hydroxybutanoyl-[acyl-carrier protein] + NADP+ <=> Acetoacetyl-[acp] + NADPH + H+ (R04533, EC 1.1.1.100). Catalysed by 3-oxoacyl-[acyl-carrier protein] reductase: ASQ50_05845, fabG (ASQ50_18020), fabG (ASQ50_18115), fabG (ASQ50_19535).
3) (3R)-3-Hydroxybutanoyl-[acyl-carrier protein] <=> But-2-enoyl-[acyl-carrier protein]. (3R)-3-Hydroxybutanoyl-[acyl-carrier protein] <=> But-2-enoyl-[acyl-carrier protein] + H2O (R04428, EC 4.2.1.59). Catalysed by 3-hydroxyacyl-[acyl-carrier protein] dehydratase / trans-2-decenoyl-[acyl-carrier protein] isomerase: ASQ50_07145; 3-hydroxyacyl-[acyl-carrier-protein] dehydratase: ASQ50_03930.
4) But-2-enoyl-[acyl-carrier protein] <=> Butyryl-[acp]. Butyryl-[acp] + NAD+ <=> But-2-enoyl-[acyl-carrier protein] + NADH + H+ (R04429, EC 1.3.1.9). Catalysed by enoyl-[acyl-carrier protein] reductase I: ASQ50_00735. Alternatively: Butyryl-[acp] + NADP+ <=> But-2-enoyl-[acyl-carrier protein] + NADPH + H+ (R04430, EC 1.3.1.10). Catalysed by enoyl-[acyl-carrier protein] reductase I: ASQ50_00735.
5) Butyryl-[acp] + Malonyl-[acyl-carrier protein] <=> 3-Oxohexanoyl-[acp]. Butyryl-[acp] + Malonyl-[acyl-carrier protein] <=> 3-Oxohexanoyl-[acp] + CO2 + Acyl-carrier protein (R04952, EC 2.3.1.179, 2.3.1.41). Catalysed by 3-oxoacyl-[acyl-carrier-protein] synthase I: ASQ50_07150; 3-oxoacyl-[acyl-carrier-protein] synthase II: ASQ50_19545.
6) 3-Oxohexanoyl-[acp] <=> (3R)-3-Hydroxyhexanoyl-[acyl-carrier protein]. (3R)-3-Hydroxyhexanoyl-[acyl-carrier protein] + NADP+ <=> 3-Oxohexanoyl-[acp] + NADPH + H+ (R04953, EC 1.1.1.100). Catalysed by 3-oxoacyl-[acyl-carrier protein] reductase: ASQ50_05845, fabG.
7) (3R)-3-Hydroxyhexanoyl-[acyl-carrier protein] <=> trans-Hex-2-enoyl-[acp]. (3R)-3-Hydroxyhexanoyl-[acyl-carrier protein] <=> trans-Hex-2-enoyl-[acp] + H2O (R04954, EC 4.2.1.59). Catalysed by 3-hydroxyacyl-[acyl-carrier protein] dehydratase / trans-2-decenoyl-[acyl-carrier protein] isomerase: ASQ50_07145; 3-hydroxyacyl-[acyl-carrier-protein] dehydratase: ASQ50_03930.
8) trans-Hex-2-enoyl-[acp] <=> Hexanoyl-[acp]. Hexanoyl-[acp] + NAD+ <=> trans-Hex-2-enoyl-[acp] + NADH + H+ (R04955, EC 1.3.1.9). Catalysed by enoyl-[acyl-carrier protein] reductase I: ASQ50_00735. Alternatively: Hexanoyl-[acp] + NADP+ <=> trans-Hex-2-enoyl-[acp] + NADPH + H+ (R04956, EC 1.3.1.10). Catalysed by enoyl-[acyl-carrier protein] reductase I: ASQ50_00735.
9) Hexanoyl-[acp] + Malonyl-[acyl-carrier protein] <=> 3-Oxooctanoyl-[acp]. Hexanoyl-[acp] + Malonyl-[acyl-carrier protein] <=> 3-Oxooctanoyl-[acp] + CO2 + Acyl-carrier protein (R04957, EC 2.3.1.179, 2.3.1.41). Catalysed by 3-oxoacyl-[acyl-carrier-protein] synthase I: ASQ50_07150; 3-oxoacyl-[acyl-carrier-protein] synthase II: ASQ50_19545.
10) 3-Oxooctanoyl-[acp] <=> (3R)-3-Hydroxyoctanoyl-[acyl-carrier protein]. (3R)-3-Hydroxyoctanoyl-[acyl-carrier protein] + NADP+ <=> 3-Oxooctanoyl-[acp] + NADPH + H+ (R04536, EC 1.1.1.100). Catalysed by 3-oxoacyl-[acyl-carrier protein] reductase: ASQ50_05845, fabG.
11) (3R)-3-Hydroxyoctanoyl-[acyl-carrier protein] <=> trans-Oct-2-enoyl-[acp]. (3R)-3-Hydroxyoctanoyl-[acyl-carrier protein] <=> trans-Oct-2-enoyl-[acp] + H2O (R04537, EC 4.2.1.59). Catalysed by 3-hydroxyacyl-[acyl-carrier protein] dehydratase / trans-2-decenoyl-[acyl-carrier protein] isomerase: ASQ50_07145; 3-hydroxyacyl-[acyl-carrier-protein] dehydratase: ASQ50_03930.
12) trans-Oct-2-enoyl-[acp] <=> Octanoyl-[acp]. Octanoyl-[acp] + NAD+ <=> trans-Oct-2-enoyl-[acp] + NADH + H+ (R04958, EC 1.3.1.9). Catalysed by enoyl-[acyl-carrier protein] reductase I: ASQ50_00735. Alternatively: Octanoyl-[acp] + NADP+ <=> trans-Oct-2-enoyl-[acp] + NADPH + H+ (R04959, EC 1.3.1.10). Catalysed by enoyl-[acyl-carrier protein] reductase I: ASQ50_00735.
13) Octanoyl-[acp] + Malonyl-[acyl-carrier protein] <=> 3-Oxodecanoyl-[acp]. Octanoyl-[acp] + Malonyl-[acyl-carrier protein] <=> 3-Oxodecanoyl-[acp] + CO2 + Acyl-carrier protein (R04960, EC 2.3.1.179, 2.3.1.41). Catalysed by 3-oxoacyl-[acyl-carrier-protein] synthase I: ASQ50_07150; 3-oxoacyl-[acyl-carrier-protein] synthase II: ASQ50_19545.
14) 3-Oxodecanoyl-[acp] <=> (3R)-3-Hydroxydecanoyl-[acyl-carrier protein]. (3R)-3-Hydroxydecanoyl-[acyl-carrier protein] + NADP+ <=> 3-Oxodecanoyl-[acp] + NADPH (R04534, EC 1.1.1.100). Catalysed by 3-oxoacyl-[acyl-carrier protein] reductase: ASQ50_05845, fabG.
15) (3R)-3-Hydroxydecanoyl-[acyl-carrier protein] <=> trans-Dec-2-enoyl-[acp]. (3R)-3-Hydroxydecanoyl-[acyl-carrier protein] <=> trans-Dec-2-enoyl-[acp] + H2O (R04535, EC 4.2.1.59). Catalysed by 3-hydroxyacyl-[acyl-carrier protein] dehydratase / trans-2-decenoyl-[acyl-carrier protein] isomerase: ASQ50_07145; 3-hydroxyacyl-[acyl-carrier-protein] dehydratase: ASQ50_03930.
16) trans-Dec-2-enoyl-[acp] <=> Decanoyl-[acp]. Decanoyl-[acp] + NAD+ <=> trans-Dec-2-enoyl-[acp] + NADH + H+ (R04961, EC 1.3.1.9). Catalysed by enoyl-[acyl-carrier protein] reductase I: ASQ50_00735. Alternatively: Decanoyl-[acp] + NADP+ <=> trans-Dec-2-enoyl-[acp] + NADPH + H+ (R04962, EC 1.3.1.10). Catalysed by enoyl-[acyl-carrier protein] reductase I: ASQ50_00735.
17) Decanoyl-[acp] + Malonyl-[acyl-carrier protein] <=> 3-Oxododecanoyl-[acp]. Decanoyl-[acp] + Malonyl-[acyl-carrier protein] <=> 3-Oxododecanoyl-[acp] + CO2 + Acyl-carrier protein (R04963, EC 2.3.1.179, 2.3.1.41). Catalysed by 3-oxoacyl-[acyl-carrier-protein] synthase I: ASQ50_07150; 3-oxoacyl-[acyl-carrier-protein] synthase II: ASQ50_19545.
18) 3-Oxododecanoyl-[acp] <=> (3R)-3-Hydroxydodecanoyl-[acyl-carrier protein]. (3R)-3-Hydroxydodecanoyl-[acyl-carrier protein] + NADP+ <=> 3-Oxododecanoyl-[acp] + NADPH + H+ (R04964, EC 1.1.1.100). Catalysed by 3-oxoacyl-[acyl-carrier protein] reductase: ASQ50_05845, fabG.
19) (3R)-3-Hydroxydodecanoyl-[acyl-carrier protein] <=> trans-Dodec-2-enoyl-[acp]. (3R)-3-Hydroxydodecanoyl-[acyl-carrier protein] <=> trans-Dodec-2-enoyl-[acp] + H2O (R04965, EC 4.2.1.59). Catalysed by 3-hydroxyacyl-[acyl-carrier protein] dehydratase / trans-2-decenoyl-[acyl-carrier protein] isomerase: ASQ50_07145; 3-hydroxyacyl-[acyl-carrier-protein] dehydratase: ASQ50_03930.
20) trans-Dodec-2-enoyl-[acp] <=> Dodecanoyl-[acyl-carrier protein]. Dodecanoyl-[acyl-carrier protein] + NAD+ <=> trans-Dodec-2-enoyl-[acp] + NADH + H+ (R04724, EC 1.3.1.9). Catalysed by enoyl-[acyl-carrier protein] reductase I: ASQ50_00735. Alternatively: Dodecanoyl-[acyl-carrier protein] + NADP+ <=> trans-Dodec-2-enoyl-[acp] + NADPH + H+ (R04725, EC 1.3.1.10). Catalysed by enoyl-[acyl-carrier protein] reductase I: ASQ50_00735.
21) Dodecanoyl-[acyl-carrier protein] + Malonyl-[acyl-carrier protein] <=> 3-Oxotetradecanoyl-[acp]. Dodecanoyl-[acyl-carrier protein] + Malonyl-[acyl-carrier protein] <=> 3-Oxotetradecanoyl-[acp] + CO2 + Acyl-carrier protein (R04726, EC 2.3.1.179, 2.3.1.41). Catalysed by 3-oxoacyl-[acyl-carrier-protein] synthase I: ASQ50_07150; 3-oxoacyl-[acyl-carrier-protein] synthase II: ASQ50_19545.
22) 3-Oxotetradecanoyl-[acp] <=> (3R)-3-Hydroxytetradecanoyl-[acyl-carrier protein]. (3R)-3-Hydroxytetradecanoyl-[acyl-carrier protein] + NADP+ <=> 3-Oxotetradecanoyl-[acp] + NADPH + H+ (R04566, EC 1.1.1.100). Catalysed by 3-oxoacyl-[acyl-carrier protein] reductase: ASQ50_05845, fabG.
23) (3R)-3-Hydroxytetradecanoyl-[acyl-carrier protein] <=> trans-Tetradec-2-enoyl-[acp]. (3R)-3-Hydroxytetradecanoyl-[acyl-carrier protein] <=> trans-Tetradec-2-enoyl-[acp] + H2O (R04568, EC 4.2.1.59). Catalysed by 3-hydroxyacyl-[acyl-carrier protein] dehydratase / trans-2-decenoyl-[acyl-carrier protein] isomerase: ASQ50_07145; 3-hydroxyacyl-[acyl-carrier-protein] dehydratase: ASQ50_03930.
24) trans-Tetradec-2-enoyl-[acp] <=> Tetradecanoyl-[acp]. Tetradecanoyl-[acp] + NAD+ <=> trans-Tetradec-2-enoyl-[acp] + NADH + H+ (R04966, EC 1.3.1.9). Catalysed by enoyl-[acyl-carrier protein] reductase I: ASQ50_00735. Alternatively: Tetradecanoyl-[acp] + NADP+ <=> trans-Tetradec-2-enoyl-[acp] + NADPH + H+ (R04967, EC 1.3.1.10). Catalysed by enoyl-[acyl-carrier protein] reductase I: ASQ50_00735.
25) Tetradecanoyl-[acp] + Malonyl-[acyl-carrier protein] <=> 3-Oxohexadecanoyl-[acp]. Tetradecanoyl-[acp] + Malonyl-[acyl-carrier protein] <=> 3-Oxohexadecanoyl-[acp] + CO2 + Acyl-carrier protein (R04968, EC 2.3.1.179, 2.3.1.41). Catalysed by 3-oxoacyl-[acyl-carrier-protein] synthase I: ASQ50_07150; 3-oxoacyl-[acyl-carrier-protein] synthase II: ASQ50_19545.
26) 3-Oxohexadecanoyl-[acp] <=> (3R)-3-Hydroxypalmitoyl-[acyl-carrier protein]. (3R)-3-Hydroxypalmitoyl-[acyl-carrier protein] + NADP+ <=> 3-Oxohexadecanoyl-[acp] + NADPH + H+ (R04543, EC 1.1.1.100). Catalysed by 3-oxoacyl-[acyl-carrier protein] reductase: ASQ50_05845, fabG.
27) (3R)-3-Hydroxypalmitoyl-[acyl-carrier protein] <=> trans-Hexadec-2-enoyl-[acp]. (3R)-3-Hydroxypalmitoyl-[acyl-carrier protein] <=> trans-Hexadec-2-enoyl-[acp] + H2O (R04544, EC 4.2.1.59). Catalysed by 3-hydroxyacyl-[acyl-carrier protein] dehydratase / trans-2-decenoyl-[acyl-carrier protein] isomerase: ASQ50_07145; 3-hydroxyacyl-[acyl-carrier-protein] dehydratase: ASQ50_03930.
28) trans-Hexadec-2-enoyl-[acp] <=> Hexadecanoyl-[acp]. Hexadecanoyl-[acp] + NAD+ <=> trans-Hexadec-2-enoyl-[acp] + NADH + H+ (R04969, EC 1.3.1.9). Catalysed by enoyl-[acyl-carrier protein] reductase I: ASQ50_00735. Alternatively: Hexadecanoyl-[acp] + NADP+ <=> trans-Hexadec-2-enoyl-[acp] + NADPH + H+ (R04970, EC 1.3.1.10). Catalysed by enoyl-[acyl-carrier protein] reductase I: ASQ50_00735.

Reaction sequence 2
1) Palmitoyl-CoA <=> trans-Hexadec-2-enoyl-CoA. Palmitoyl-CoA + FAD <=> trans-Hexadec-2-enoyl-CoA + FADH2 (R01279, EC 1.3.8.7, 1.3.8.8, 1.3.99.-). Catalysed by acyl-CoA dehydrogenase: ASQ50_08185, ASQ50_08575, ASQ50_16850; long-chain-acyl-CoA dehydrogenase: ASQ50_15900, ASQ50_17525; acyl-CoA dehydrogenase: ASQ50_11385, fadE (ASQ50_12375).
2) trans-Hexadec-2-enoyl-CoA <=> (S)-3-Hydroxyhexadecanoyl-CoA. (S)-3-Hydroxyhexadecanoyl-CoA <=> trans-Hexadec-2-enoyl-CoA + H2O (R04738, EC 4.2.1.17). Catalysed by 3-hydroxyacyl-CoA dehydrogenase / enoyl-CoA hydratase / 3-hydroxybutyryl-CoA epimerase: ASQ50_03705; 3-hydroxyacyl-CoA dehydrogenase / enoyl-CoA hydratase / 3-hydroxybutyryl-CoA epimerase / enoyl-CoA isomerase: fadB (ASQ50_02280).
3) (S)-3-Hydroxyhexadecanoyl-CoA <=> 3-Oxopalmitoyl-CoA. (S)-3-Hydroxyhexadecanoyl-CoA + NAD+ <=> 3-Oxopalmitoyl-CoA + NADH + H+ (R04737, EC 1.1.1.35). Catalysed by 3-hydroxyacyl-CoA dehydrogenase / enoyl-CoA hydratase / 3-hydroxybutyryl-CoA epimerase: ASQ50_03705; 3-hydroxyacyl-CoA dehydrogenase / enoyl-CoA hydratase / 3-hydroxybutyryl-CoA epimerase / enoyl-CoA isomerase: fadB; 3-hydroxyacyl-CoA dehydrogenase: ASQ50_08500.
4) 3-Oxopalmitoyl-CoA <=> Tetradecanoyl-CoA + Acetyl-CoA. Tetradecanoyl-CoA + Acetyl-CoA <=> CoA + 3-Oxopalmitoyl-CoA (R03991, EC 2.3.1.16). Catalysed by acetyl-CoA acyltransferase: ASQ50_08495, fadA (ASQ50_02275).
5) Tetradecanoyl-CoA <=> trans-Tetradec-2-enoyl-CoA. Tetradecanoyl-CoA + FAD <=> trans-Tetradec-2-enoyl-CoA + FADH2 (R03990, EC 1.3.8.7, 1.3.8.8, 1.3.99.-). Catalysed by acyl-CoA dehydrogenase: ASQ50_08185, ASQ50_08575, ASQ50_16850; long-chain-acyl-CoA dehydrogenase: ASQ50_15900, ASQ50_17525; acyl-CoA dehydrogenase: ASQ50_11385, fadE.
6) trans-Tetradec-2-enoyl-CoA <=> (S)-3-Hydroxytetradecanoyl-CoA. (S)-3-Hydroxytetradecanoyl-CoA <=> trans-Tetradec-2-enoyl-CoA + H2O (R04740, EC 4.2.1.17). Catalysed by 3-hydroxyacyl-CoA dehydrogenase / enoyl-CoA hydratase / 3-hydroxybutyryl-CoA epimerase: ASQ50_03705; 3-hydroxyacyl-CoA dehydrogenase / enoyl-CoA hydratase / 3-hydroxybutyryl-CoA epimerase / enoyl-CoA isomerase: fadB.
7) (S)-3-Hydroxytetradecanoyl-CoA <=> 3-Oxotetradecanoyl-CoA. (S)-3-Hydroxytetradecanoyl-CoA + NAD+ <=> 3-Oxotetradecanoyl-CoA + NADH (R04739, EC 1.1.1.35). Catalysed by 3-hydroxyacyl-CoA dehydrogenase / enoyl-CoA hydratase / 3-hydroxybutyryl-CoA epimerase: ASQ50_03705; 3-hydroxyacyl-CoA dehydrogenase / enoyl-CoA hydratase / 3-hydroxybutyryl-CoA epimerase / enoyl-CoA isomerase: fadB; 3-hydroxyacyl-CoA dehydrogenase: ASQ50_08500.
8) 3-Oxotetradecanoyl-CoA <=> Lauroyl-CoA + Acetyl-CoA. Lauroyl-CoA + Acetyl-CoA <=> CoA + 3-Oxotetradecanoyl-CoA (R03858, EC 2.3.1.16). Catalysed by acetyl-CoA acyltransferase: ASQ50_08495, fadA.
9) Lauroyl-CoA <=> 2-trans-Dodecenoyl-CoA. Lauroyl-CoA + FAD <=> 2-trans-Dodecenoyl-CoA + FADH2 (R03857, EC 1.3.8.7, 1.3.8.8, 1.3.99.-). Catalysed by acyl-CoA dehydrogenase: ASQ50_08185, ASQ50_08575, ASQ50_16850; long-chain-acyl-CoA dehydrogenase: ASQ50_15900, ASQ50_17525; acyl-CoA dehydrogenase: ASQ50_11385, fadE.
10) 2-trans-Dodecenoyl-CoA <=> (S)-3-Hydroxydodecanoyl-CoA. (S)-3-Hydroxydodecanoyl-CoA <=> 2-trans-Dodecenoyl-CoA + H2O (R04170, EC 4.2.1.17). Catalysed by 3-hydroxyacyl-CoA dehydrogenase / enoyl-CoA hydratase / 3-hydroxybutyryl-CoA epimerase: ASQ50_03705; 3-hydroxyacyl-CoA dehydrogenase / enoyl-CoA hydratase / 3-hydroxybutyryl-CoA epimerase / enoyl-CoA isomerase: fadB.
11) (S)-3-Hydroxydodecanoyl-CoA <=> 3-Oxododecanoyl-CoA. (S)-3-Hydroxydodecanoyl-CoA + NAD+ <=> 3-Oxododecanoyl-CoA + NADH + H+ (R04741, EC 1.1.1.35). Catalysed by 3-hydroxyacyl-CoA dehydrogenase / enoyl-CoA hydratase / 3-hydroxybutyryl-CoA epimerase: ASQ50_03705; 3-hydroxyacyl-CoA dehydrogenase / enoyl-CoA hydratase / 3-hydroxybutyryl-CoA epimerase / enoyl-CoA isomerase: fadB; 3-hydroxyacyl-CoA dehydrogenase: ASQ50_08500.
12) 3-Oxododecanoyl-CoA <=> Decanoyl-CoA + Acetyl-CoA. Decanoyl-CoA + Acetyl-CoA <=> CoA + 3-Oxododecanoyl-CoA (R04742, EC 2.3.1.16). Catalysed by acetyl-CoA acyltransferase: ASQ50_08495, fadA.
13) Decanoyl-CoA <=> trans-Dec-2-enoyl-CoA. Decanoyl-CoA + FAD <=> trans-Dec-2-enoyl-CoA + FADH2 (R04754, EC 1.3.8.7, 1.3.8.8, 1.3.99.-). Catalysed by acyl-CoA dehydrogenase: ASQ50_08185, ASQ50_08575, ASQ50_16850; long-chain-acyl-CoA dehydrogenase: ASQ50_15900, ASQ50_17525; acyl-CoA dehydrogenase: ASQ50_11385, fadE.
14) trans-Dec-2-enoyl-CoA <=> (S)-Hydroxydecanoyl-CoA. (S)-Hydroxydecanoyl-CoA <=> trans-Dec-2-enoyl-CoA + H2O (R04744, EC 4.2.1.17). Catalysed by 3-hydroxyacyl-CoA dehydrogenase / enoyl-CoA hydratase / 3-hydroxybutyryl-CoA epimerase: ASQ50_03705; 3-hydroxyacyl-CoA dehydrogenase / enoyl-CoA hydratase / 3-hydroxybutyryl-CoA epimerase / enoyl-CoA isomerase: fadB.
15) (S)-Hydroxydecanoyl-CoA <=> 3-Oxodecanoyl-CoA. (S)-Hydroxydecanoyl-CoA + NAD+ <=> 3-Oxodecanoyl-CoA + NADH + H+ (R04743, EC 1.1.1.35). Catalysed by 3-hydroxyacyl-CoA dehydrogenase: ASQ50_08500.
16) 3-Oxodecanoyl-CoA <=> Octanoyl-CoA + Acetyl-CoA. Octanoyl-CoA + Acetyl-CoA <=> CoA + 3-Oxodecanoyl-CoA (R03778, EC 2.3.1.16). Catalysed by acetyl-CoA acyltransferase: ASQ50_08495, fadA.
17) Octanoyl-CoA <=> trans-Oct-2-enoyl-CoA. Octanoyl-CoA + FAD <=> trans-Oct-2-enoyl-CoA + FADH2 (R03777, EC 1.3.8.7, 1.3.8.8, 1.3.99.-). Catalysed by acyl-CoA dehydrogenase: ASQ50_08185, ASQ50_08575, ASQ50_16850; long-chain-acyl-CoA dehydrogenase: ASQ50_15900, ASQ50_17525; acyl-CoA dehydrogenase: ASQ50_11385, fadE.
18) trans-Oct-2-enoyl-CoA <=> (S)-3-Hydroxyoctanoyl-CoA. (S)-3-Hydroxyoctanoyl-CoA <=> trans-Oct-2-enoyl-CoA + H2O (R04746, EC 4.2.1.17). Catalysed by 3-hydroxyacyl-CoA dehydrogenase / enoyl-CoA hydratase / 3-hydroxybutyryl-CoA epimerase: ASQ50_03705; 3-hydroxyacyl-CoA dehydrogenase / enoyl-CoA hydratase / 3-hydroxybutyryl-CoA epimerase / enoyl-CoA isomerase: fadB.
19) (S)-3-Hydroxyoctanoyl-CoA <=> 3-Oxooctanoyl-CoA. (S)-3-Hydroxyoctanoyl-CoA + NAD+ <=> 3-Oxooctanoyl-CoA + NADH + H+ (R04745, EC 1.1.1.35). Catalysed by 3-hydroxyacyl-CoA dehydrogenase / enoyl-CoA hydratase / 3-hydroxybutyryl-CoA epimerase: ASQ50_03705; 3-hydroxyacyl-CoA dehydrogenase / enoyl-CoA hydratase / 3-hydroxybutyryl-CoA epimerase / enoyl-CoA isomerase: fadB; 3-hydroxyacyl-CoA dehydrogenase: ASQ50_08500.
20) 3-Oxooctanoyl-CoA <=> Hexanoyl-CoA + Acetyl-CoA. Hexanoyl-CoA + Acetyl-CoA <=> CoA + 3-Oxooctanoyl-CoA (R04747, EC 2.3.1.16). Catalysed by acetyl-CoA acyltransferase: ASQ50_08495, fadA.
21) Hexanoyl-CoA <=> trans-Hex-2-enoyl-CoA. Hexanoyl-CoA + FAD <=> trans-Hex-2-enoyl-CoA + FADH2 (R04751, EC 1.3.8.7, 1.3.8.8, 1.3.99.-). Catalysed by acyl-CoA dehydrogenase: ASQ50_08185, ASQ50_08575, ASQ50_16850; long-chain-acyl-CoA dehydrogenase: ASQ50_15900, ASQ50_17525; acyl-CoA dehydrogenase: ASQ50_11385, fadE.
22) trans-Hex-2-enoyl-CoA <=> (S)-Hydroxyhexanoyl-CoA. (S)-Hydroxyhexanoyl-CoA <=> trans-Hex-2-enoyl-CoA + H2O (R04749, EC 4.2.1.17). Catalysed by 3-hydroxyacyl-CoA dehydrogenase / enoyl-CoA hydratase / 3-hydroxybutyryl-CoA epimerase: ASQ50_03705; 3-hydroxyacyl-CoA dehydrogenase / enoyl-CoA hydratase / 3-hydroxybutyryl-CoA epimerase / enoyl-CoA isomerase: fadB.
23) (S)-Hydroxyhexanoyl-CoA <=> 3-Oxohexanoyl-CoA. (S)-Hydroxyhexanoyl-CoA + NAD+ <=> 3-Oxohexanoyl-CoA + NADH + H+ (R04748, EC 1.1.1.35). Catalysed by 3-hydroxyacyl-CoA dehydrogenase / enoyl-CoA hydratase / 3-hydroxybutyryl-CoA epimerase: ASQ50_03705; 3-hydroxyacyl-CoA dehydrogenase / enoyl-CoA hydratase / 3-hydroxybutyryl-CoA epimerase / enoyl-CoA isomerase: fadB; 3-hydroxyacyl-CoA dehydrogenase: ASQ50_08500.
24) 3-Oxohexanoyl-CoA <=> Butanoyl-CoA + Acetyl-CoA. Acetyl-CoA + Butanoyl-CoA <=> CoA + 3-Oxohexanoyl-CoA (R01177, EC 2.3.1.16, 2.3.1.9). Catalysed by acetyl-CoA C-acetyltransferase: ASQ50_03700, ASQ50_04770, ASQ50_07225, ASQ50_08495, ASQ50_17530, ASQ50_18120; acetyl-CoA acyltransferase: ASQ50_08495, fadA.
25) Butanoyl-CoA <=> Crotonoyl-CoA. Butanoyl-CoA + FAD <=> FADH2 + Crotonoyl-CoA (R01175, EC 1.3.8.7, 1.3.99.-). Catalysed by acyl-CoA dehydrogenase: ASQ50_08185, ASQ50_08575, ASQ50_16850; acyl-CoA dehydrogenase: ASQ50_11385, fadE.
26) Crotonoyl-CoA <=> (S)-3-Hydroxybutanoyl-CoA. (S)-3-Hydroxybutanoyl-CoA <=> Crotonoyl-CoA + H2O (R03026, EC 4.2.1.17). Catalysed by 3-hydroxyacyl-CoA dehydrogenase / enoyl-CoA hydratase / 3-hydroxybutyryl-CoA epimerase: ASQ50_03705; 3-hydroxyacyl-CoA dehydrogenase / enoyl-CoA hydratase / 3-hydroxybutyryl-CoA epimerase / enoyl-CoA isomerase: fadB.
27) (S)-3-Hydroxybutanoyl-CoA <=> Acetoacetyl-CoA. (S)-3-Hydroxybutanoyl-CoA + NAD+ <=> Acetoacetyl-CoA + NADH + H+ (R01975, EC 1.1.1.35). Catalysed by 3-hydroxyacyl-CoA dehydrogenase / enoyl-CoA hydratase / 3-hydroxybutyryl-CoA epimerase: ASQ50_03705; 3-hydroxyacyl-CoA dehydrogenase / enoyl-CoA hydratase / 3-hydroxybutyryl-CoA epimerase / enoyl-CoA isomerase: fadB; 3-hydroxyacyl-CoA dehydrogenase: ASQ50_08500.
28) Acetoacetyl-CoA <=> Acetyl-CoA. 2 Acetyl-CoA <=> CoA + Acetoacetyl-CoA (R00238, EC 2.3.1.16, 2.3.1.9). Catalysed by acetyl-CoA C-acetyltransferase: ASQ50_03700, ASQ50_04770, ASQ50_07225, ASQ50_08495, ASQ50_17530, ASQ50_18120; acetyl-CoA acyltransferase: ASQ50_08495, fadA.

Reaction sequence 3 (genes listed for only part of it)
1) Catechol <=> 2-Hydroxymuconate semialdehyde. Catechol + Oxygen <=> 2-Hydroxymuconate semialdehyde (R00816, EC 1.13.11.2). Catalysed by catechol 2,3-dioxygenase: ASQ50_09230.
2) 2-Hydroxymuconate semialdehyde <=> 2-Hydroxymuconate. 2-Hydroxymuconate semialdehyde + NAD+ + H2O <=> 2-Hydroxymuconate + NADH + H+ (R02762, EC 1.2.1.85). Catalysed by aminomuconate-semialdehyde/2-hydroxymuconate-6-semialdehyde dehydrogenase: ASQ50_09225.
3) 2-Hydroxymuconate <=> gamma-Oxalocrotonate (R03966, EC 5.3.2.6). Catalysed by 4-oxalocrotonate tautomerase: ASQ50_02690, ASQ50_09195.
4) gamma-Oxalocrotonate <=> 2-Hydroxy-2,4-pentadienoate. gamma-Oxalocrotonate <=> 2-Hydroxy-2,4-pentadienoate + CO2 (R02602, EC 4.1.1.77). Catalysed by 2-oxo-3-hexenedioate decarboxylase: ASQ50_09200.
Alternative to steps 2-4: 2-Hydroxymuconate semialdehyde <=> 2-Hydroxy-2,4-pentadienoate. 2-Hydroxy-2,4-pentadienoate + Formate <=> 2-Hydroxymuconate semialdehyde + H2O (R02604, EC 3.7.1.9). Catalysed by 2-hydroxymuconate-semialdehyde hydrolase: ASQ50_09220.
5) 2-Hydroxy-2,4-pentadienoate <=> 4-Hydroxy-2-oxopentanoate. 2-Hydroxy-2,4-pentadienoate + H2O <=> 4-Hydroxy-2-oxopentanoate (R02601, EC 4.2.1.80). Catalysed by 2-oxopent-4-enoate/cis-2-oxohex-4-enoate hydratase: ASQ50_09215.
6) 4-Hydroxy-2-oxopentanoate <=> Pyruvate + Acetaldehyde. Acetaldehyde + Pyruvate <=> 4-Hydroxy-2-oxopentanoate (R00750, EC 4.1.3.39). Catalysed by 4-hydroxy 2-oxovalerate aldolase: ASQ50_04355, ASQ50_09205.
7) Acetaldehyde <=> Acetyl-CoA. Acetaldehyde + CoA + NAD+ <=> Acetyl-CoA + NADH + H+ (R00228, EC 1.2.1.10). Catalysed by acetaldehyde dehydrogenase: ASQ50_09210.
8) New starting compound: 4-Methylcatechol <=> 2-Hydroxy-5-methyl-cis,cis-muconic semialdehyde. 4-Methylcatechol + Oxygen <=> 2-Hydroxy-5-methyl-cis,cis-muconic semialdehyde (R05295, EC 1.13.11.2). Catalysed by catechol 2,3-dioxygenase: ASQ50_09230.
9) 2-Hydroxy-5-methyl-cis,cis-muconic semialdehyde <=> 2-Hydroxy-5-methyl-cis,cis-muconate. 2-Hydroxy-5-methyl-cis,cis-muconic semialdehyde + NAD+ + H2O <=> 2-Hydroxy-5-methyl-cis,cis-muconate + NADH + H+ (R05353, EC 1.2.1.85). Catalysed by aminomuconate-semialdehyde/2-hydroxymuconate-6-semialdehyde dehydrogenase: ASQ50_09225.
10) 2-Hydroxy-5-methyl-cis,cis-muconate <=> 2-Oxo-5-methyl-cis-muconate (R05389, EC 5.3.2.6). Catalysed by 4-oxalocrotonate tautomerase: ASQ50_02690, ASQ50_09195.
11) 2-Oxo-5-methyl-cis-muconate <=> 2-Hydroxy-cis-hex-2,4-dienoate. 2-Oxo-5-methyl-cis-muconate <=> 2-Hydroxy-cis-hex-2,4-dienoate + CO2 (R05374, EC 4.1.1.77). Catalysed by 2-oxo-3-hexenedioate decarboxylase: ASQ50_09200.
Alternative to steps 9-11: 2-Hydroxy-5-methyl-cis,cis-muconic semialdehyde <=> 2-Hydroxy-cis-hex-2,4-dienoate. 2-Hydroxy-5-methyl-cis,cis-muconic semialdehyde + H2O <=> Formate + 2-Hydroxy-cis-hex-2,4-dienoate (R05865, EC 3.7.1.9). Catalysed by 2-hydroxymuconate-semialdehyde hydrolase: ASQ50_09220.
12) 2-Hydroxy-cis-hex-2,4-dienoate <=> 4-Hydroxy-2-oxohexanoic acid. 2-Hydroxy-cis-hex-2,4-dienoate + H2O <=> 4-Hydroxy-2-oxohexanoic acid (R05864, EC 4.2.1.132). Catalysed by 2-oxopent-4-enoate/cis-2-oxohex-4-enoate hydratase: ASQ50_09215.
13) 4-Hydroxy-2-oxohexanoic acid <=> Pyruvate + Propanal. Reaction R05298. No gene is listed for this step.
14) Propanal <=> Propanoyl-CoA. Reaction R09097. No gene is listed for this step.

Reaction sequence 4 (genes listed for only part of it)
1) GTP <=> Formamidopyrimidine nucleoside triphosphate. GTP + H2O <=> Formamidopyrimidine nucleoside triphosphate (R00428, EC 3.5.4.16). Catalysed by GTP cyclohydrolase IA: ASQ50_11565.
2) Formamidopyrimidine nucleoside triphosphate <=> 2,5-Diaminopyrimidine nucleoside triphosphate. Formamidopyrimidine nucleoside triphosphate + H2O <=> 2,5-Diaminopyrimidine nucleoside triphosphate + Formate (R05046, EC 3.5.4.16). Catalysed by GTP cyclohydrolase IA: ASQ50_11565.
3) 2,5-Diaminopyrimidine nucleoside triphosphate <=> 2,5-Diamino-6-(5'-triphosphoryl-3',4'-trihydroxy-2'-oxopentyl)-amino-4-oxopyrimidine (R05048, EC 3.5.4.16). Catalysed by GTP cyclohydrolase IA: ASQ50_11565.
4) 2,5-Diamino-6-(5'-triphosphoryl-3',4'-trihydroxy-2'-oxopentyl)-amino-4-oxopyrimidine <=> 7,8-Dihydroneopterin 3'-triphosphate. 7,8-Dihydroneopterin 3'-triphosphate + H2O <=> 2,5-Diamino-6-(5'-triphosphoryl-3',4'-trihydroxy-2'-oxopentyl)-amino-4-oxopyrimidine (R04639, EC 3.5.4.16). Catalysed by GTP cyclohydrolase IA: ASQ50_11565.
5) 7,8-Dihydroneopterin 3'-triphosphate <=> Dihydroneopterin phosphate. Reaction R04638. No gene is listed for this step.
6) Dihydroneopterin phosphate <=> 7,8-Dihydroneopterin. Reaction R04621. No gene is listed for this step.
Alternative to steps 5-6: 7,8-Dihydroneopterin 3'-triphosphate <=> 7,8-Dihydroneopterin. 7,8-Dihydroneopterin 3'-triphosphate + 3 H2O <=> 7,8-Dihydroneopterin + 3 Orthophosphate (R04620, EC 3.1.3.1). Catalysed by alkaline phosphatase D: ASQ50_12400.
7) 7,8-Dihydroneopterin <=> 6-(Hydroxymethyl)-7,8-dihydropterin. 7,8-Dihydroneopterin <=> Glycolaldehyde + 6-(Hydroxymethyl)-7,8-dihydropterin (R03504, EC 4.1.2.25). Catalysed by 7,8-dihydroneopterin aldolase/epimerase/oxygenase: folB (ASQ50_14305).
8) 6-(Hydroxymethyl)-7,8-dihydropterin <=> 6-Hydroxymethyl-7,8-dihydropterin diphosphate. ATP + 6-(Hydroxymethyl)-7,8-dihydropterin <=> AMP + 6-Hydroxymethyl-7,8-dihydropterin diphosphate (R03503, EC 2.7.6.3). Catalysed by 2-amino-4-hydroxy-6-hydroxymethyldihydropteridine diphosphokinase: ASQ50_14310, ASQ50_14330.
9) From the product of step 7: 6-(Hydroxymethyl)-7,8-dihydropterin <=> Dihydropteroate. 6-(Hydroxymethyl)-7,8-dihydropterin + 4-Aminobenzoate <=> Dihydropteroate + H2O (R03066, EC 2.5.1.15). Catalysed by dihydropteroate synthase: folP (ASQ50_07725).
10) From the product of step 8: 6-Hydroxymethyl-7,8-dihydropterin diphosphate <=> Dihydropteroate. 6-Hydroxymethyl-7,8-dihydropterin diphosphate + 4-Aminobenzoate <=> Diphosphate + Dihydropteroate (R03067, EC 2.5.1.15). Catalysed by dihydropteroate synthase: folP.
11) Dihydropteroate <=> Dihydrofolate. ATP + Dihydropteroate + L-Glutamate <=> ADP + Orthophosphate + Dihydrofolate (R02237, EC 6.3.2.12, 6.3.2.17). Catalysed by dihydrofolate synthase / folylpolyglutamate synthase: ASQ50_00670.
12) Dihydrofolate <=> Tetrahydrofolate. Tetrahydrofolate + NAD+ <=> Dihydrofolate + NADH + H+ (R00936, EC 1.5.1.3). Catalysed by dihydrofolate reductase: ASQ50_15740. Alternatively: Tetrahydrofolate + NADP+ <=> Dihydrofolate + NADPH + H+ (R00939, EC 1.5.1.3). Catalysed by dihydrofolate reductase: ASQ50_15740.

Reaction sequence 5
1) 5-Phospho-alpha-D-ribose 1-diphosphate + L-Glutamine <=> 5-Phosphoribosylamine. 5-Phosphoribosylamine + Diphosphate + L-Glutamate <=> L-Glutamine + 5-Phospho-alpha-D-ribose 1-diphosphate + H2O (R01072, EC 2.4.2.14). Catalysed by amidophosphoribosyltransferase: ASQ50_00685.
2) 5-Phosphoribosylamine <=> 5'-Phosphoribosylglycinamide. ATP + 5-Phosphoribosylamine + Glycine <=> ADP + Orthophosphate + 5'-Phosphoribosylglycinamide (R04144, EC 6.3.4.13). Catalysed by phosphoribosylamine---glycine ligase: ASQ50_08250.
3) 5'-Phosphoribosylglycinamide <=> 5'-Phosphoribosyl-N-formylglycinamide. 10-Formyltetrahydrofolate + 5'-Phosphoribosylglycinamide <=> Tetrahydrofolate + 5'-Phosphoribosyl-N-formylglycinamide (R04325, EC 2.1.2.2). Catalysed by phosphoribosylglycinamide formyltransferase 1: ASQ50_03360. Alternatively: Formate + ATP + 5'-Phosphoribosylglycinamide <=> ADP + Orthophosphate + 5'-Phosphoribosyl-N-formylglycinamide (R06974, EC 6.3.1.21). Catalysed by phosphoribosylglycinamide formyltransferase 2: purT (ASQ50_03645).
4) 5'-Phosphoribosyl-N-formylglycinamide <=> 2-(Formamido)-N1-(5'-phosphoribosyl)acetamidine. ATP + 5'-Phosphoribosyl-N-formylglycinamide + L-Glutamine + H2O <=> ADP + Orthophosphate + 2-(Formamido)-N1-(5'-phosphoribosyl)acetamidine + L-Glutamate (R04463, EC 6.3.5.3). Catalysed by phosphoribosylformylglycinamidine synthase: ASQ50_03675.
5) 2-(Formamido)-N1-(5'-phosphoribosyl)acetamidine <=> Aminoimidazole ribotide. ATP + 2-(Formamido)-N1-(5'-phosphoribosyl)acetamidine <=> ADP + Orthophosphate + Aminoimidazole ribotide (R04208, EC 6.3.3.1). Catalysed by phosphoribosylformylglycinamidine cyclo-ligase: ASQ50_03355.
6) Aminoimidazole ribotide <=> 5-Carboxyamino-1-(5-phospho-D-ribosyl)imidazole. ATP + Aminoimidazole ribotide + HCO3- <=> ADP + Orthophosphate + 5-Carboxyamino-1-(5-phospho-D-ribosyl)imidazole (R07404, EC 6.3.4.18). Catalysed by 5-(carboxyamino)imidazole ribonucleotide synthase: ASQ50_18075.
7) 5-Carboxyamino-1-(5-phospho-D-ribosyl)imidazole <=> 1-(5-Phospho-D-ribosyl)-5-amino-4-imidazolecarboxylate (R07405, EC 5.4.99.18). Catalysed by 5-(carboxyamino)imidazole ribonucleotide mutase: ASQ50_18080.
8) 1-(5-Phospho-D-ribosyl)-5-amino-4-imidazolecarboxylate <=> 1-(5'-Phosphoribosyl)-5-amino-4-(N-succinocarboxamide)-imidazole. ATP + 1-(5-Phospho-D-ribosyl)-5-amino-4-imidazolecarboxylate + L-Aspartate <=> ADP + Orthophosphate + 1-(5'-Phosphoribosyl)-5-amino-4-(N-succinocarboxamide)-imidazole (R04591, EC 6.3.2.6). Catalysed by phosphoribosylaminoimidazole-succinocarboxamide synthase: ASQ50_00040.
9) 1-(5'-Phosphoribosyl)-5-amino-4-(N-succinocarboxamide)-imidazole <=> 1-(5'-Phosphoribosyl)-5-amino-4-imidazolecarboxamide. 1-(5'-Phosphoribosyl)-5-amino-4-(N-succinocarboxamide)-imidazole <=> Fumarate + 1-(5'-Phosphoribosyl)-5-amino-4-imidazolecarboxamide (R04559, EC 4.3.2.2). Catalysed by adenylosuccinate lyase: ASQ50_20015.
10) 1-(5'-Phosphoribosyl)-5-amino-4-imidazolecarboxamide <=> 1-(5'-Phosphoribosyl)-5-formamido-4-imidazolecarboxamide. 10-Formyltetrahydrofolate + 1-(5'-Phosphoribosyl)-5-amino-4-imidazolecarboxamide <=> Tetrahydrofolate + 1-(5'-Phosphoribosyl)-5-formamido-4-imidazolecarboxamide (R04560, EC 2.1.2.3). Catalysed by phosphoribosylaminoimidazolecarboxamide formyltransferase / IMP cyclohydrolase: purH (ASQ50_08245).
11) 1-(5'-Phosphoribosyl)-5-formamido-4-imidazolecarboxamide <=> IMP. IMP + H2O <=> 1-(5'-Phosphoribosyl)-5-formamido-4-imidazolecarboxamide (R01127, EC 3.5.4.10). Catalysed by phosphoribosylaminoimidazolecarboxamide formyltransferase / IMP cyclohydrolase: purH.

The pathway described above: Metabolic pathways - Marinobacter sp. LQ44
KEGG pathway mlq01100
Class: Pathway map
